filtered-Reactions.tbl (DriesClose/Validation-PaRMMoSaHN): C4 photosynthetic carbon assimilation cycle, PEPCK type
Organism: an organism or community that the file does not name
10 reactions and 4 genes.

reaction | equation | compartment | EC | gene rule | PMID
rxn00102_c0: carbonate hydro-lyase (carbon-dioxide-forming) | H+ + H2CO3 ⇌ H2O + CO2 | cytosol | 4.2.1.1 | - | -
rxn00191_c0: L-Alanine:2-oxoglutarate aminotransferase | 2-Oxoglutarate + L-Alanine ⇌ Pyruvate + L-Glutamate | cytosol | 2.6.1.2 | MAHDIM_01400 | -
rxn00260_c0: L-Aspartate:2-oxoglutarate aminotransferase | 2-Oxoglutarate + L-Aspartate ⇌ L-Glutamate + Oxaloacetate | cytosol | 2.6.1.1 | MAHDIM_00625 or MAHDIM_01400 or MAHDIM_10410 | -
rxn00493_c0: L-Phenylalanine:2-oxoglutarate aminotransferase | 2-Oxoglutarate + L-Phenylalanine ⇌ L-Glutamate + Phenylpyruvate | cytosol | 2.6.1.1, 2.6.1.57, 2.6.1.27 | MAHDIM_00625 or MAHDIM_01400 or MAHDIM_10410 | -
rxn00527_c0: L-Tyrosine:2-oxoglutarate aminotransferase | 2-Oxoglutarate + L-Tyrosine ⇌ L-Glutamate + p-hydroxyphenylpyruvate | cytosol | 2.6.1.1 | MAHDIM_00625 or MAHDIM_01400 or MAHDIM_10410 | -
rxn00647_c0: L-Cysteine:2-oxoglutarate aminotransferase | 2-Oxoglutarate + L-Cysteine ⇌ L-Glutamate + Mercaptopyruvate | cytosol | 2.6.1.1 | MAHDIM_00625 or MAHDIM_01400 or MAHDIM_10410 | -
rxn01757_c0: L-Cysteate:2-oxoglutarate aminotransferase | 2-Oxoglutarate + L-Cysteate ⇌ L-Glutamate + 3-Sulfopyruvate | cytosol | 2.6.1.1 | MAHDIM_00625 or MAHDIM_01400 or MAHDIM_10410 | -
rxn01906_c0: 3-Sulfino-L-alanine:2-oxoglutarate aminotransferase | 2-Oxoglutarate + 3-Sulfinoalanine ⇌ L-Glutamate + 3-Sulfinopyruvate | cytosol | 2.6.1.1 | MAHDIM_00625 or MAHDIM_01400 or MAHDIM_10410 | -
rxn15507_c0: L-erythro-4-Hydroxyglutamate:2-oxoglutarate aminotransferase | 2-Oxoglutarate + (2S,4R)-2-amino-4-hydroxypentanedioate ⇌ L-Glutamate + (2R)-2-hydroxy-4-oxopentanedioate | cytosol | 2.6.1.1 | MAHDIM_00625 or MAHDIM_01400 or MAHDIM_10410 | -
rxn00162_c0: oxaloacetate carboxy-lyase (pyruvate-forming) | H+ + Oxaloacetate → CO2 + Pyruvate | cytosol | 1.1.1.38 | MAHDIM_03765 | -